PC (cumbof/muODE): staphylopine biosynthesis
Organism: an organism or community that the file does not name
5 reactions and 2 genes.

- L-Glutamine ⇌ D-Glutamine in the cytosol. glutamine racemase (EC 5.1.1.10, 5.1.1.1), encoded by CP102288_1_173 or CP102288_1_2708.
- L-Serine ⇌ D-Serine in the cytosol. serine racemase (EC 5.1.1.10, 5.1.1.1), encoded by CP102288_1_173 or CP102288_1_2708.
- Ornithine ⇌ D-Ornithine in the cytosol. ornithine racemase (EC 5.1.1.10, 5.1.1.1), encoded by CP102288_1_173 or CP102288_1_2708.
- L-Cysteine ⇌ D-Cysteine in the cytosol. 2-Amino-3-mercaptopropionic acid racemase (EC 5.1.1.10, 5.1.1.1), encoded by CP102288_1_173 or CP102288_1_2708.
- L-Amino acid ⇌ D-Amino acid in the cytosol. amino-acid racemase (EC 5.1.1.10, 5.1.1.1), encoded by CP102288_1_173 or CP102288_1_2708.

Genes: CP102288_1_173, CP102288_1_2708